One subsystem of Lactobacillus reuteri strain KLR3006 (Tjmoutinho/Lactobacillus), a genome-scale metabolic model of Limosilactobacillus reuteri: 11 reactions and 12 genes.
The model file names no subsystems; reactions are grouped by the subsystem or pathway that their identifiers have in BiGG, VMH, KEGG or MetaCyc, so a group may be only a fragment of its pathway.

1. CDP-3,6-dideoxy-D-glucose 2-epimerase, EC 5.1.3.10
   CDPparatose ⇌ CDPtyvelose  (cytosol)
   Genes: 1598_._307_._peg_._1993 or 1598_._307_._peg_._504

2. N-Acetyl-D-glucosamine 1-phosphate 1,6-phosphomutase, EC 5.4.2.3
   N-Acetyl-D-glucosamine 6-phosphate ⇌ N-Acetyl-D-glucosamine1-phosphate  (cytosol)
   Genes: 1598_._307_._peg_._1539 or 1598_._307_._peg_._2215

3. UTP:N-acetyl-alpha-D-glucosamine-1-phosphate uridylyltransferase, EC 2.7.7.23
   UTP + N-Acetyl-D-glucosamine1-phosphate ⇌ PPi + UDP-N-acetylglucosamine  (cytosol)
   Genes: 1598_._307_._peg_._1489 and 1598_._307_._peg_._1489

4. UDP-N-acetyl-D-glucosamine 2-epimerase, EC 3.2.1.183, 5.1.3.14
   H2O + UDP-N-acetylglucosamine → UDP + N-Acetyl-D-mannosamine  (cytosol)
   Genes: 1598_._307_._peg_._1993 or 1598_._307_._peg_._504

5. UDP-N-acetyl-D-glucosamine 4-epimerase, EC 5.1.3.2, 5.1.3.7
   UDP-N-acetylglucosamine ⇌ UDP-N-acetyl-D-galactosamine  (cytosol)
   Genes: 1598_._307_._peg_._1113

6. UDP-N-acetyl-D-glucosamine 2-epimerase, EC 5.1.3.14
   UDP-N-acetylglucosamine ⇌ UDP-N-acetyl-D-mannosamine  (cytosol)
   Genes: 1598_._307_._peg_._1993 or 1598_._307_._peg_._504

7. Phosphoenolpyruvate:UDP-N-acetyl-D-glucosamine 1-carboxyvinyl-transferase, EC 2.5.1.7
   UDP-N-acetylglucosamine + Phosphoenolpyruvate ⇌ Phosphate + UDP-N-acetylglucosamine enolpyruvate  (cytosol)
   Genes: 1598_._307_._peg_._1082 or 1598_._307_._peg_._2067

8. UDP-N-acetylmuramate:NADP+ oxidoreductase, EC 1.1.1.158, 1.3.1.98
   NADP + UDP-MurNAc ⇌ NADPH + H+ + UDP-N-acetylglucosamine enolpyruvate  (cytosol)
   Genes: 1598_._307_._peg_._2235

9. Acetyl-CoA:D-glucosamine-1-phosphate N-acetyltransferase, EC 2.3.1.157
   Acetyl-CoA + D-Glucosamine1-phosphate → CoA + H+ + N-Acetyl-D-glucosamine1-phosphate  (cytosol)
   Genes: 1598_._307_._peg_._1489 and 1598_._307_._peg_._1489

10. ATP:D-galacturonate 1-phosphotransferase, EC 2.7.1.44
   ATP + D-Galacturonate ⇌ ADP + H+ + D-Galacturonate 1-phosphate  (cytosol)
   Genes: 1598_._307_._peg_._731

11. D-Glucosamine 1-phosphate 1,6-phosphomutase, EC 5.4.2.10
   D-Glucosamine1-phosphate ⇌ D-Glucosamine phosphate  (cytosol)
   Genes: 1598_._307_._peg_._2229 or 1598_._307_._peg_._904

Subsystem: Amino sugar and nucleotide sugar metabolism